One subsystem of 43997.0 (lanl/friendlyNets), a genome-scale metabolic model of Catonella morbi: 90 reactions and 123 genes.
The model file names no subsystems; reactions are grouped by the subsystem or pathway that their identifiers have in BiGG, VMH, KEGG or MetaCyc, so a group may be only a fragment of its pathway.

reaction | equation | compartment | EC | gene rule | PMID
D-galactose transport via ABC system | Galactose [extracellular space] + H2O [cytosol] + ATP [cytosol] → Galactose [cytosol] + ADP [cytosol] + Phosphate [cytosol] + H+ [cytosol] | several | - | ESL03165.1 or ESL03163.1 or ESL03167.1 or ESL03166.1 | -
L-methionine R-oxide transport via ABC system | L-methionine R-oxide [extracellular space] + H2O [cytosol] + ATP [cytosol] → L-methionine R-oxide [cytosol] + ADP [cytosol] + Phosphate [cytosol] + H+ [cytosol] | several | - | ESL03399.1 and ESL03397.1 | -
Lead (Pb+2) ABC transporter | Pb [cytosol] + H2O [cytosol] + ATP [cytosol] → Pb [extracellular space] + ADP [cytosol] + Phosphate [cytosol] + H+ [cytosol] | several | - | ESL02353.1 or ESL03745.1 or ESL04049.1 or ESL02694.1 | -
D-xylose transport via ABC system | Xylose [extracellular space] + H2O [cytosol] + ATP [cytosol] → Xylose [cytosol] + ADP [cytosol] + Phosphate [cytosol] + H+ [cytosol] | several | - | ESL03084.1 or ESL01848.1 or ESL03960.1 or ESL01847.1 or ESL03959.1 or ESL03083.1 or ESL03961.1 or ESL01849.1 or ESL02281.1 | -
D-xylose transport in via proton symport | H+ [extracellular space] + Xylose [extracellular space] ⇌ H+ [cytosol] + Xylose [cytosol] | several | - | ESL03309.1 or ESL04358.1 | -
arsenobetaine transport in via proton symport | H+ [extracellular space] + ARSENOBETAINE [extracellular space] ⇌ ARSENOBETAINE [cytosol] + H+ [cytosol] | several | - | ESL01825.1 | -
oligopeptide-transporting ATPase | L-alanylglycine [extracellular space] + H2O [cytosol] + ATP [cytosol] → L-alanylglycine [cytosol] + ADP [cytosol] + Phosphate [cytosol] + H+ [cytosol] | several | 3.6.3.23, 3.A.1.5.- | ESL02287.1 | -
Dipeptide transport via ABC system (ala-thr) | ala-L-Thr-L [extracellular space] + H2O [cytosol] + ATP [cytosol] → ala-L-Thr-L [cytosol] + ADP [cytosol] + Phosphate [cytosol] + H+ [cytosol] | several | 3.A.1.5.- | ESL02287.1 | -
Dipeptide transport via ABC system (ala-glu) | ala-L-glu-L [extracellular space] + H2O [cytosol] + ATP [cytosol] → ala-L-glu-L [cytosol] + ADP [cytosol] + Phosphate [cytosol] + H+ [cytosol] | several | 3.A.1.5.- | ESL02287.1 | -
Cadmium-translocating P-type ATPase | Cd2+ [cytosol] + H2O [cytosol] + ATP [cytosol] → Cd2+ [extracellular space] + ADP [cytosol] + Phosphate [cytosol] + H+ [cytosol] | several | 3.6.3.3, 3.6.3.46, 3.A.3.-.- | ESL02353.1 or ESL03745.1 or ESL04049.1 or ESL02694.1 | -
ATP phosphohydrolase (disaccharide-importing) | LACT [extracellular space] + H2O [cytosol] + ATP [cytosol] → ADP [cytosol] + Phosphate [cytosol] + H+ [cytosol] + LACT [cytosol] | several | 3.6.3.18 | ESL02907.1 or ESL03287.1 or ESL02900.1 | -
Cob(1)alamin transport via ABC system (periplasm) | Cbl [extracellular space] + H2O [cytosol] + ATP [cytosol] → Cbl [cytosol] + ADP [cytosol] + Phosphate [cytosol] + H+ [cytosol] | several | 3.6.3.33 | ESL02413.1 or ESL03625.1 or ESL02414.1 or ESL03624.1 or ESL04465.1 or ESL02415.1 or ESL03623.1 | -
monosaccharide-transporting ATPase | D-Allose [extracellular space] + H2O [cytosol] + ATP [cytosol] → ADP [cytosol] + Phosphate [cytosol] + H+ [cytosol] + D-Allose [cytosol] | several | 3.6.3.17, 7.5.2.i | ESL01671.1 or ESL01669.1 or ESL01670.1 | -
ATP phosphohydrolase (glycerol-3-phosphate-importing) | Glycerol-3-phosphate [extracellular space] + H2O [cytosol] + ATP [cytosol] → ADP [cytosol] + Phosphate [cytosol] + H+ [cytosol] + Glycerol-3-phosphate [cytosol] | several | 3.6.3.20, 7.6.2.j | ESL01868.1 or ESL03289.1 or ESL03079.1 | -
NAD(P) transhydrogenase (periplasm) | NADH [cytosol] + NADP [cytosol] + 2 H+ [extracellular space] ⇌ NAD [cytosol] + NADPH [cytosol] + 2 H+ [cytosol] | several | 1.6.1.1 | ESL03911.1 or ESL03909.1 or ESL03910.1 | -
nonpolar-amino-acid-transporting ATPase | L-Leucine [extracellular space] + H2O [cytosol] + ATP [cytosol] → L-Leucine [cytosol] + ADP [cytosol] + Phosphate [cytosol] + H+ [cytosol] | several | 3.6.3.22 | ESL03227.1 or ESL03228.1 or ESL03224.1 or ESL03226.1 or ESL03225.1 | -
Branched chain amino acid:H+ symporter (Leucine) | H+ [extracellular space] + L-Leucine [extracellular space] ⇌ H+ [cytosol] + L-Leucine [cytosol] | several | - | ESL01482.1 | -
oligopeptide-transporting ATPase | Cys-Gly [extracellular space] + H2O [cytosol] + ATP [cytosol] → Cys-Gly [cytosol] + ADP [cytosol] + Phosphate [cytosol] + H+ [cytosol] | several | 3.6.3.23, 3.A.1.5.- | ESL03867.1 or ESL02287.1 or ESL03868.1 | -
arginine/ornithine antiporter (periplasm) | L-Arginine [extracellular space] + Ornithine [cytosol] ⇌ L-Arginine [cytosol] + Ornithine [extracellular space] | several | - | ESL02363.1 | -
nickel transport via ABC system | Ni2+ [extracellular space] + H2O [cytosol] + ATP [cytosol] → Ni2+ [cytosol] + ADP [cytosol] + Phosphate [cytosol] + H+ [cytosol] | several | 3.6.3.24, 7.2.2.i | ESL03869.1 or ESL03870.1 | -
iron (II) transport via ABC system | Fe2+ [extracellular space] + H2O [cytosol] + ATP [cytosol] → Fe2+ [cytosol] + ADP [cytosol] + Phosphate [cytosol] + H+ [cytosol] | several | - | ESL03030.1 or ESL03029.1 or ESL03026.1 or ESL03032.1 or ESL03031.1 | -
potassium irreversible transport via proton symporter | K+ [extracellular space] + H+ [extracellular space] ⇌ K+ [cytosol] + H+ [cytosol] | several | 2.A.37.-.- | ESL04753.1 or ESL04752.1 | -
oligopeptide-transporting ATPase | Gly-Met [extracellular space] + H2O [cytosol] + ATP [cytosol] → Gly-Met [cytosol] + ADP [cytosol] + Phosphate [cytosol] + H+ [cytosol] | several | 3.6.3.23, 3.A.1.5.- | ESL02287.1 | -
phosphate-transporting ATPase | Phosphate [extracellular space] + H2O [cytosol] + ATP [cytosol] → ADP [cytosol] + 2 Phosphate [cytosol] + H+ [cytosol] | several | 3.6.3.27, 3.A.1.7.-, 7.3.2.1 | ESL03579.1 or ESL04274.1 or ESL02499.1 or ESL01765.1 or ESL03118.1 | -
nonpolar-amino-acid-transporting ATPase | L-Methionine [extracellular space] + H2O [cytosol] + ATP [cytosol] → ADP [cytosol] + Phosphate [cytosol] + L-Methionine [cytosol] + H+ [cytosol] | several | 3.6.3.22 | ESL03398.1 or (ESL03399.1 and ESL03397.1) | -
zinc transport via ABC system | Zn2+ [extracellular space] + H2O [cytosol] + ATP [cytosol] → Zn2+ [cytosol] + ADP [cytosol] + Phosphate [cytosol] + H+ [cytosol] | several | 3.A.1.15.-, 7.2.2.s | ESL02847.1 or ESL02846.1 or ESL03283.1 or ESL02845.1 | -
oligopeptide-transporting ATPase | ala-L-asp-L [extracellular space] + H2O [cytosol] + ATP [cytosol] → ala-L-asp-L [cytosol] + ADP [cytosol] + Phosphate [cytosol] + H+ [cytosol] | several | 3.6.3.23, 3.A.1.5.- | ESL02287.1 | -
Branched chain amino acid:H+ symporter (Isoleucine) | L-Isoleucine [extracellular space] + H+ [extracellular space] ⇌ H+ [cytosol] + L-Isoleucine [cytosol] | several | - | ESL01482.1 | -
Gly-Phe ABC transporters | Gly-Phe [extracellular space] + H2O [cytosol] + ATP [cytosol] → ADP [cytosol] + Phosphate [cytosol] + H+ [cytosol] + Gly-Phe [cytosol] | several | 3.A.1.5.- | ESL02287.1 | -
4-aminobutyrate/glutamate antiport (periplasm) | L-Glutamate [extracellular space] + GABA [cytosol] ⇌ GABA [extracellular space] + L-Glutamate [cytosol] | several | - | ESL01760.1 | -
D-methionine transport via ABC system | D-Methionine [extracellular space] + H2O [cytosol] + ATP [cytosol] → D-Methionine [cytosol] + ADP [cytosol] + Phosphate [cytosol] + H+ [cytosol] | several | 7.4.2.j | ESL03399.1 and ESL03397.1 | -
Gly-Cys ABC transporters | Gly-Cys [extracellular space] + H2O [cytosol] + ATP [cytosol] → ADP [cytosol] + Phosphate [cytosol] + H+ [cytosol] + Gly-Cys [cytosol] | several | 3.A.1.5.- | ESL02287.1 or ESL01731.1 or ESL01730.1 | -
oligopeptide-transporting ATPase | Gly-Gln [extracellular space] + H2O [cytosol] + ATP [cytosol] → ADP [cytosol] + Phosphate [cytosol] + H+ [cytosol] + Gly-Gln [cytosol] | several | 3.6.3.23, 3.A.1.5.- | ESL02287.1 | -
riboflavin transport in via proton symport | Riboflavin [extracellular space] + H+ [extracellular space] ⇌ H+ [cytosol] + Riboflavin [cytosol] | several | - | ESL03654.1 | -
glycine transport in via sodium symport (periplasm) | Glycine [extracellular space] + Na+ [extracellular space] ⇌ Na+ [cytosol] + Glycine [cytosol] | several | - | ESL01814.1 | -
Maltose-ABC transport | Maltose [extracellular space] + H2O [cytosol] + ATP [cytosol] → ADP [cytosol] + Phosphate [cytosol] + H+ [cytosol] + Maltose [cytosol] | several | 3.6.3.18, 3.6.3.19, 3.A.1.1.- | ESL04482.1 or ESL02840.1 or ESL01678.1 or ESL02283.1 or ESL01693.1 or ESL01866.1 or ESL02542.1 or ESL02598.1 or ESL03293.1 or ESL04171.1 or ESL01794.1 or ESL04501.1 or ESL04043.1 or ESL03241.1 or ESL03107.1 or ESL04045.1 or ESL03109.1 or ESL03240.1 or ESL04044.1 or ESL01677.1 or ESL01795.1 or ESL02599.1 or ESL02899.1 or ESL03541.1 or ESL04481.1 or ESL04172.1 or ESL02052.1 or ESL02282.1 or ESL03292.1 or ESL01867.1 or ESL03108.1 or ESL03288.1 or ESL04499.1 or ESL02839.1 or ESL02906.1 | -
L-lactate reversible transport via proton symport | L-Lactate [extracellular space] + H+ [extracellular space] ⇌ H+ [cytosol] + L-Lactate [cytosol] | several | - | ESL03723.1 | -
formate transport in via proton symport | Formate [extracellular space] + H+ [extracellular space] ⇌ Formate [cytosol] + H+ [cytosol] | several | - | ESL03589.1 | -
Gly-Try ABC transporters | Gly-Tyr [extracellular space] + H2O [cytosol] + ATP [cytosol] → ADP [cytosol] + Phosphate [cytosol] + H+ [cytosol] + Gly-Tyr [cytosol] | several | 3.A.1.5.- | ESL02287.1 | -
Proton sodium antiport | H+ [cytosol] + Na+ [extracellular space] ⇌ H+ [extracellular space] + Na+ [cytosol] | several | - | ESL03370.1 or ESL03370.1 | -
Glycine betaine transport via proton symport, reversible | BET [extracellular space] + H+ [extracellular space] ⇌ BET [cytosol] + H+ [cytosol] | several | 2.A.1.6.- | ESL01825.1 | -
cobalt (Co+2) transport via diffusion (extracellular to periplasm) | Co2+ [cytosol] ⇌ Co2+ [extracellular space] | several | - | ESL03699.1 | -
Nitrate reductase (Ubiquinol-8) (periplasm) | Nitrate [cytosol] + 2 H+ [cytosol] + Ubiquinol-8 [cytosol] → Nitrite [cytosol] + H2O [cytosol] + 2 H+ [extracellular space] + Ubiquinone-8 [cytosol] | several | 1.7.99.4 | ESL04038.1 or ESL03207.1 | -
Nitrate reductase cytochrome-c type (2 protons translocated) | Cytochrome-C-red [cytosol] + 3 H+ [extracellular space] + Nitrate [cytosol] ⇌ Cytochrome-C-ox [cytosol] + H2O [cytosol] + Nitrite [cytosol] | several | - | ESL04038.1 or ESL03207.1 | -
L-methionine S-oxide transport via ABC system | L-Methionine S-oxide [extracellular space] + H2O [cytosol] + ATP [cytosol] → ADP [cytosol] + Phosphate [cytosol] + H+ [cytosol] + L-Methionine S-oxide [cytosol] | several | - | ESL03399.1 and ESL03397.1 | -
Mercury (Hg+2) ABC transporter (periplasm) | Hg2+ [cytosol] + H2O [cytosol] + ATP [cytosol] → Hg2+ [extracellular space] + ADP [cytosol] + Phosphate [cytosol] + H+ [cytosol] | several | - | ESL02353.1 or ESL03745.1 or ESL04049.1 or ESL02694.1 | -
oligopeptide-transporting ATPase | Ala-Leu [extracellular space] + H2O [cytosol] + ATP [cytosol] → ADP [cytosol] + Phosphate [cytosol] + H+ [cytosol] + Ala-Leu [cytosol] | several | 3.6.3.23, 3.A.1.5.- | ESL02287.1 | -
oligopeptide-transporting ATPase | gly-asp-L [extracellular space] + H2O [cytosol] + ATP [cytosol] → ADP [cytosol] + Phosphate [cytosol] + H+ [cytosol] + gly-asp-L [cytosol] | several | 3.6.3.23 | ESL02287.1 | -
phosphate transport in/out via three Na+ symporter | Phosphate [extracellular space] + 3 Na+ [extracellular space] ⇌ Phosphate [cytosol] + 3 Na+ [cytosol] | several | 2.A.58.-.- | ESL03577.1 or ESL01631.1 | -
Dipeptide transport via ABC system (gly-pro-L) | gly-pro-L [extracellular space] + H2O [cytosol] + ATP [cytosol] → ADP [cytosol] + Phosphate [cytosol] + H+ [cytosol] + gly-pro-L [cytosol] | several | 3.A.1.5.- | ESL02287.1 | -
Gly-Leu ABC transporters | Gly-Leu [extracellular space] + H2O [cytosol] + ATP [cytosol] → ADP [cytosol] + Phosphate [cytosol] + H+ [cytosol] + Gly-Leu [cytosol] | several | 3.A.1.5.- | ESL02287.1 | -
nonpolar-amino-acid-transporting ATPase | H2O [cytosol] + ATP [cytosol] + L-Isoleucine [extracellular space] → ADP [cytosol] + Phosphate [cytosol] + H+ [cytosol] + L-Isoleucine [cytosol] | several | 3.6.3.22 | ESL03227.1 or ESL03228.1 or ESL03224.1 or ESL03226.1 or ESL03225.1 | -
Biotin ABC transporter | BIOT [extracellular space] + H2O [cytosol] + ATP [cytosol] → ADP [cytosol] + Phosphate [cytosol] + H+ [cytosol] + BIOT [cytosol] | several | - | ESL03065.1 | -
ABC-type manganese permease complex | Mn2+ [extracellular space] + H2O [cytosol] + ATP [cytosol] → Mn2+ [cytosol] + ADP [cytosol] + Phosphate [cytosol] + H+ [cytosol] | several | 3.6.3.35, 3.A.1.15.-, 7.2.2.c | ESL03282.1 and ESL03280.1 and ESL03281.1 | -
Vitamin ABC transport | Vitamin B12 [extracellular space] + H2O [cytosol] + ATP [cytosol] → Vitamin B12 [cytosol] + ADP [cytosol] + Phosphate [cytosol] + H+ [cytosol] | several | - | ESL02413.1 or ESL03625.1 or ESL02414.1 or ESL03624.1 or ESL04465.1 or ESL02415.1 or ESL03623.1 | -
Dipeptide transport via ABC system (gly-glu) | gly-glu-L [extracellular space] + H2O [cytosol] + ATP [cytosol] → ADP [cytosol] + Phosphate [cytosol] + H+ [cytosol] + gly-glu-L [cytosol] | several | - | ESL02287.1 | -
L-valine transport in via proton symport | L-Valine [extracellular space] + H+ [extracellular space] ⇌ H+ [cytosol] + L-Valine [cytosol] | several | - | ESL01482.1 | -
oligopeptide-transporting ATPase | Ala-Gln [extracellular space] + H2O [cytosol] + ATP [cytosol] → ADP [cytosol] + Phosphate [cytosol] + H+ [cytosol] + Ala-Gln [cytosol] | several | 3.6.3.23, 3.A.1.5.- | ESL02287.1 | -
Dipeptide transport via ABC system (met-ala) | met-L-ala-L [extracellular space] + H2O [cytosol] + ATP [cytosol] → ADP [cytosol] + Phosphate [cytosol] + H+ [cytosol] + met-L-ala-L [cytosol] | several | 3.A.1.5.- | ESL02287.1 | -
nonpolar-amino-acid-transporting ATPase | H2O [cytosol] + ATP [cytosol] + L-Valine [extracellular space] → ADP [cytosol] + Phosphate [cytosol] + H+ [cytosol] + L-Valine [cytosol] | several | 3.6.3.22 | ESL03227.1 or ESL03228.1 or ESL03224.1 or ESL03226.1 or ESL03225.1 | -
Dipeptide transport via ABC system (gly-asn) | gly-asn-L [extracellular space] + H2O [cytosol] + ATP [cytosol] → gly-asn-L [cytosol] + ADP [cytosol] + Phosphate [cytosol] + H+ [cytosol] | several | 3.A.1.5.- | ESL02287.1 | -
oligopeptide-transporting ATPase | Ala-His [extracellular space] + H2O [cytosol] + ATP [cytosol] → ADP [cytosol] + Phosphate [cytosol] + H+ [cytosol] + Ala-His [cytosol] | several | 3.6.3.23, 3.A.1.5.- | ESL02287.1 | -
Adenosylcobalamin transport via ABC system (periplasm) | Calomide [extracellular space] + H2O [cytosol] + ATP [cytosol] → Calomide [cytosol] + ADP [cytosol] + Phosphate [cytosol] + H+ [cytosol] | several | 3.6.3.33 | ESL02413.1 or ESL03625.1 or ESL02414.1 or ESL03624.1 or ESL04465.1 or ESL02415.1 or ESL03623.1 | -
D-alanyl-D-alanine (DalaDala) transport via ABC system (periplasm) | Ala-Ala [extracellular space] + H2O [cytosol] + ATP [cytosol] → ADP [cytosol] + Phosphate [cytosol] + H+ [cytosol] + Ala-Ala [cytosol] | several | 3.6.3.23 | ESL03867.1 or ESL03868.1 | -
psicoselysine transport via proton symport (periplasm) | psicoselysine [extracellular space] + H+ [extracellular space] ⇌ H+ [cytosol] + psicoselysine [cytosol] | several | - | ESL02741.1 | -
Fructoselysine transport via proton symport (periplasm) | fructoselysine [extracellular space] + H+ [extracellular space] ⇌ H+ [cytosol] + fructoselysine [cytosol] | several | - | ESL02741.1 | -
H2Ot5 | H2O [cytosol] → H2O [extracellular space] | several | - | - | -
ATP phosphohydrolase (ferric-ion-transporting) | H2O [cytosol] + ATP [cytosol] + fe3 [extracellular space] → ADP [cytosol] + Phosphate [cytosol] + H+ [cytosol] + fe3 [cytosol] | several | 3.6.3.30, 7.2.2.e | - | -
O2 transport via diffusion | O2 [extracellular space] ⇌ O2 [cytosol] | several | - | - | -
CO2 transporter via diffusion | CO2 [extracellular space] ⇌ CO2 [cytosol] | several | - | - | -
calcium transport in/out via proton antiporter | Ca2+ [extracellular space] + H+ [cytosol] → Ca2+ [cytosol] + H+ [extracellular space] | several | 2.A.19.-.- | - | -
Transport of 7,8-diaminononanoate, extracellular | 7-8-Diaminononanoate [cytosol] + H+ [cytosol] → H+ [extracellular space] + 7-8-Diaminononanoate [extracellular space] | several | - | - | -
Transport of deoxyadenosine, extracellular | H+ [extracellular space] + Deoxyadenosine [extracellular space] → H+ [cytosol] + Deoxyadenosine [cytosol] | several | - | - | -
Dephospho-CoA transporter | 2 H+ [extracellular space] + Dephospho-CoA [extracellular space] → 2 H+ [cytosol] + Dephospho-CoA [cytosol] | several | - | - | -
Heme transport via ABC system | H2O [cytosol] + ATP [cytosol] + Heme [extracellular space] → ADP [cytosol] + Phosphate [cytosol] + Heme [cytosol] + H+ [cytosol] | several | - | - | -
Thiamine transporter | H+ [extracellular space] + Thiamin [extracellular space] → H+ [cytosol] + Thiamin [cytosol] | several | - | - | -
L-tryptophan transport in via proton symport | L-Tryptophan [extracellular space] + H+ [extracellular space] → L-Tryptophan [cytosol] + H+ [cytosol] | several | 2.A.3.1.- | - | -
Transport of 8-amino-7-oxononanoate, extracellular | H+ [extracellular space] + 8-Amino-7-oxononanoate [extracellular space] → H+ [cytosol] + 8-Amino-7-oxononanoate [cytosol] | several | - | - | -
folate transport via proton simport | H+ [extracellular space] + Folate [extracellular space] → H+ [cytosol] + Folate [cytosol] | several | - | - | -
1,2 diacylglycerol transport via flipping (periplasm to cytoplasm, n-C18:0) | 1,2-Diacyl-sn-glycerol dioctadecanoyl [extracellular space] → 1,2-Diacyl-sn-glycerol dioctadecanoyl [cytosol] | several | - | - | -
Chloride/proton antiport | H+ [cytosol] + 2 Cl- [extracellular space] → H+ [extracellular space] + 2 Cl- [cytosol] | several | - | - | -
TRANS-RXNBWI-115525 | H+ [cytosol] + fe3 [extracellular space] → H+ [extracellular space] + fe3 [cytosol] | several | - | - | -
Transport of Fe2+ | H+ [extracellular space] + Fe2+ [extracellular space] → H+ [cytosol] + Fe2+ [cytosol] | several | - | - | -
Copper transport via ABC system | Cu2+ [extracellular space] + H2O [cytosol] + ATP [cytosol] → Cu2+ [cytosol] + ADP [cytosol] + Phosphate [cytosol] + H+ [cytosol] | several | - | ESL02353.1 or ESL03745.1 or ESL04049.1 or ESL02694.1 | -
Copper-transporting ATPase | H2O [cytosol] + ATP [cytosol] + Cu2+ [cytosol] → ADP [cytosol] + Phosphate [cytosol] + Cu2+ [extracellular space] + H+ [cytosol] | several | 3.6.3.-, 3.6.3.4, 3.A.3.-.- | ESL02353.1 or ESL03745.1 or ESL04049.1 or ESL02694.1 | -
magnesium transport in/out via permease (no H+) | Mg [cytosol] ⇌ Mg [extracellular space] | several | 1.A.35.-.- | ESL03699.1 | -
Mg2+-importing ATPase | H2O [cytosol] + ATP [cytosol] + Mg [extracellular space] → ADP [cytosol] + Phosphate [cytosol] + H+ [cytosol] + Mg [cytosol] | several | 3.6.3.2, 7.2.2.m | - | -
magnesium (Mg+2) transport in/out via proton antiport (periplasm) | 2 H+ [cytosol] + Mg [extracellular space] → 2 H+ [extracellular space] + Mg [cytosol] | several | - | - | -
cytochrome-aa oxidase (2 protons translocated) | cytochrome-aa-red [cytosol] + 0.5 O2 [cytosol] + 4 H+ [cytosol] → cytochrome-aa-ox [cytosol] + H2O [cytosol] + 2 H+ [extracellular space] | several | - | - | -
cytochrome-aa reductase (menaquinol: 2 protons) | Menaquinol 8 [cytosol] + cytochrome-aa-ox [cytosol] → 2 H+ [extracellular space] + Menaquinone 8 [cytosol] + cytochrome-aa-red [cytosol] | several | - | - | -

Genes: ESL03165.1, ESL03163.1, ESL03167.1, ESL03166.1, ESL03399.1, ESL03397.1, ESL02353.1, ESL03745.1, ESL04049.1, ESL02694.1, ESL03084.1, ESL01848.1, ESL03960.1, ESL01847.1, ESL03959.1, ESL03083.1, ESL03961.1, ESL01849.1, ESL02281.1, ESL01825.1, ESL02287.1, ESL02907.1, ESL03287.1, ESL02900.1, ESL02413.1, ESL03625.1, ESL02414.1, ESL03624.1, ESL04465.1, ESL02415.1, ESL03623.1, ESL01671.1, ESL01669.1, ESL01670.1, ESL01868.1, ESL03289.1, ESL03079.1, ESL03911.1, ESL03909.1, ESL03910.1, ESL03227.1, ESL03228.1, ESL03224.1, ESL03226.1, ESL03225.1, ESL01482.1, ESL03867.1, ESL03868.1, ESL02363.1, ESL03869.1, ESL03870.1, ESL03030.1, ESL03029.1, ESL03026.1, ESL03032.1, ESL03031.1, ESL04753.1, ESL04752.1, ESL03579.1, ESL04274.1, ESL02499.1, ESL01765.1, ESL03118.1, ESL03398.1, ESL02847.1, ESL02846.1, ESL03283.1, ESL02845.1, ESL01760.1, ESL03309.1, ESL04358.1, ESL01731.1, ESL01730.1, ESL03654.1, ESL01814.1, ESL04482.1, ESL02840.1, ESL01678.1, ESL02283.1, ESL01693.1, ESL01866.1, ESL02542.1, ESL02598.1, ESL03293.1, ESL04171.1, ESL01794.1, ESL04501.1, ESL04043.1, ESL03241.1, ESL03107.1, ESL04045.1, ESL03109.1, ESL03240.1, ESL04044.1, ESL01677.1, ESL01795.1, ESL02599.1, ESL02899.1, ESL03541.1, ESL04481.1, ESL04172.1, ESL02052.1, ESL02282.1, ESL03292.1, ESL01867.1, ESL03108.1, ESL03288.1, ESL04499.1, ESL02839.1, ESL02906.1, ESL03723.1, ESL03589.1, ESL03370.1, ESL03699.1, ESL04038.1, ESL03207.1, ESL03577.1, ESL01631.1, ESL03065.1, ESL03282.1, ESL03280.1, ESL03281.1, ESL02741.1

Subsystem: Transport